One subsystem of 1430899.3 (emmamglass/ProbioticsAndWomensHealth), a genome-scale metabolic model of Listeria fleischmannii 1991: 3 reactions and 2 genes.
The model file names no subsystems; reactions are grouped by the subsystem or pathway that their identifiers have in BiGG, VMH, KEGG or MetaCyc, so a group may be only a fragment of its pathway.
Identifiers like oih:OB1695 are KEGG genes, often of other species, which seem to stand in for this genome's matching genes.

reaction | equation | compartment | EC | gene rule | PMID
Acyl-Coa Oxidase | O2 + Hexanoyl-CoA => H2O2 + (2E)-Hexenoyl-CoA | cytosol | 1.3.3.6 | oih:OB1695 or boz:DBV39_08730 | -
Acyl-Coa Oxidase | Myristoyl-CoA + O2 => H2O2 + (2E)-Tetradecenoyl-CoA | cytosol | 1.3.3.6 | boz:DBV39_08730 | -
Acyl-Coa Oxidase | O2 + Palmitoyl-CoA => H2O2 + (2E)-Hexadecenoyl-CoA | cytosol | 1.3.3.6 | boz:DBV39_08730 | -

Subsystem: fatty acid beta-oxidation II (peroxisome)